One subsystem of SRR9205656.asm1 (Gibbons-Lab/2021_microbiome_course_data), a genome-scale metabolic model of an organism or community that the file does not name: 3 reactions and 3 genes.
The model file names no subsystems; reactions are grouped by the subsystem or pathway that their identifiers have in BiGG, VMH, KEGG or MetaCyc, so a group may be only a fragment of its pathway.

1. Geranylgeranyltranstransferase, EC 2.5.1.81
   Geranylgeranyl diphosphate + Isopentenyl diphosphate → All trans Pentaprenyl diphosphate + Diphosphate  (cytosol)
   Genes: k141_116_225 or k141_52_6
   Rhea 25694, 25695; KEGG R07475; MetaNetX MNXR100137

2. Trans pentaprenyltranstransferase, EC 2.5.1.-
   Isopentenyl diphosphate + All trans Pentaprenyl diphosphate → All trans Hexaprenyl diphosphate + Diphosphate  (cytosol)
   Genes: k141_52_6
   Rhea 22632, 22633; KEGG R05613; MetaNetX MNXR103150

3. 2C-methyl-D-erythritol 2,4 cyclodiphosphate dehydratase
   2-C-methyl-D-erythritol 2,4-cyclodiphosphate + NADPH → 1-hydroxy-2-methyl-2-(E)-butenyl 4-diphosphate + H2O + NADP+  (cytosol)
   Genes: k141_20_2
   MetaNetX MNXR101451

Genes: k141_116_225, k141_52_6, k141_20_2

Subsystem: Terpenoid backbone biosynthesis